Whole Cell 2015 - Metabolism (dagwa/wholecell-metabolism): genome-scale metabolic model of Mycoplasmoides genitalium G37
File Metabolism_matrices_cobra_7_L3V1.xml in the GitHub repository dagwa/wholecell-metabolism.

The model has 504 reactions, 480 metabolites and 115 genes. Metabolites by compartment: cytosol 329, extracellular 124, membrane 19, none 8.
The model file names no subsystems; reactions are grouped by the subsystem or pathway that their identifiers have in BiGG, VMH, KEGG or MetaCyc, so a group may be only a fragment of its pathway.

Subsystems (reactions, genes):
- Reactions with no subsystem: 221, 66
- Exchange and demand reactions: 152, 0
- Transport: 128, 49
- Methionine Metabolism: 1, 0
- Cofactor and Prosthetic Group Biosynthesis: 1, 0
- Thiamine metabolism: 1, 0

Biomass reaction biomassProduction: 3581.17 Acetyl-CoA [cytosol] + 786393 L-alanine [cytosol] + 24096.8 S-Adenosyl-L-methionine [cytosol] + 434232 L-Arginine [cytosol] + 902295 L-Asparagine [cytosol] + 609109 L-Aspartate [cytosol] + 6.29701e+07 ATP [cytosol] + 10895.5 calcium ion [cytosol] + 10895.5 chloride ion [cytosol] + 7263.68 cobalt ion [cytosol] + 2148.71 coenzyme A [cytosol] + 177248 CTP [cytosol] + 7263.68 cupric ion [cytosol] + 144714 L-Cysteine [cytosol] + 426207 dATP [cytosol] + 197716 dCTP [cytosol] + 197716 dGTP [cytosol] + 426207 dTTP [cytosol] + 2864.95 flavin adenine dinucleotide, oxidized [cytosol] + 16597.4 ferrous iron [cytosol] + 16343.3 ferric iron [cytosol] + 2864.95 10-formyl-tetrahydrofolate [cytosol] + 3876.9 5-formyltetrahydrofolate [cytosol] + 572645 L-glutamine [cytosol] + 754519 L-Glutamate [cytosol] + 689077 glycine [cytosol] + 191570 GTP [cytosol] + 3.56688e+08 water [cytosol] + 210823 L-Histidine [cytosol] + 1.0684e+06 L-Isoleucine [cytosol] + 409024 potassium ion [cytosol] + 1.30399e+06 L-Leucine [cytosol] + 1043.94 lipoyl-AMP [cytosol] + 1.24951e+06 L-Lysine [cytosol] + 219511 L-Methionine [cytosol] + 2864.95 5,10-Methylenetetrahydrofolate [cytosol] + 24085.8 magnesium ion [cytosol] + 8331.44 manganese ion [cytosol] + 7263.68 molybdenum ion [cytosol] + 2864.95 5-Methyltetrahydrofolate [cytosol] + 9329.02 sodium ion [cytosol] + 23307.8 nicotinamide adenine dinucleotide, oxidized [cytosol] + 572.988 nicotinamide adenine dinucleotide, reduced [cytosol] + 1432.47 nicotinamide adenine dinucleotide phosphate, oxidized [cytosol] + 4297.41 nicotinamide adenine dinucleotide phosphate, reduced [cytosol] + 27238.9 ammonium [cytosol] + 1797.76 nickel [cytosol] + 721090 L-phenylalanine [cytosol] + 2864.95 Pyridoxal 5'-phosphate [cytosol] + 2078.07 Guanosine 3',5'-bis(diphosphate) [cytosol] + 383448 L-Proline [cytosol] + 260550 putrescine [cytosol] + 2864.95 riboflavin, oxidized [cytosol] + 755491 L-Serine [cytosol] + 9079.61 sulphate [cytosol] + 52816.3 spermidine [cytosol] + 714087 L-Threonine [cytosol] + 2864.95 thiamine diphosphate [cytosol] + 107128 L-tryptophan [cytosol] + 402047 L-tyrosine [cytosol] + 19460.4 UDP-D-galacto-1,4-furanose [cytosol] + 247979 UTP [cytosol] + 860359 L-Valine [cytosol] + 10056 zinc ion [cytosol] + 6414.73 cardiolipin (tetrahexadecanoyl, n-C16:0) [membrane] + 4952.46 cardiolipin (tetrahexadec-9-enoyl, n-C16:1) [membrane] + 3324.2 cardiolipin (tetraoctadec-11-enoyl, n-C18:1) [membrane] + 5098.88 Diacylglycerol (n-16:0) [membrane] + 3927.07 Diacylglycerol (n-16:1) [membrane] + 2598.01 Diacylglycerol (n-18:1) [membrane] + 582.63 Phosphatidylglycerol (dihexadecanoyl, n-C16:0) [membrane] + 43361.9 Phosphatidylglycerophosphate (dihexadecanoyl, n-C16:0) [membrane] + 33446.4 Phosphatidylglycerophosphate (dihexadec-9-enoyl, n-C16:1) [membrane] + 22722.8 Phosphatidylglycerophosphate (dioctadec-11-enoyl, n-C18:1) [membrane] + 69542.1 cholesterol [membrane] <=> 6.27501e+07 ADP [cytosol] + 6.27503e+07 hydrogen ion [cytosol] + 6.27501e+07 phosphate [cytosol] + Biomass: total [none]